One subsystem of 28037.232 (emmamglass/PATHGENN), a genome-scale metabolic model of Streptococcus mitis: 9 reactions and 13 genes.
The model file names no subsystems; reactions are grouped by the subsystem or pathway that their identifiers have in BiGG, VMH, KEGG or MetaCyc, so a group may be only a fragment of its pathway.
Identifiers like fbt:D770_25305 are KEGG genes, often of other species, which seem to stand in for this genome's matching genes.

reaction | equation | compartment | EC | gene rule | PMID
2-phenylacetamide amidohydrolase | 2-Phenylacetamide + H2O + H+ <=> NH3 + PACT | cytosol | 3.5.1.4 | fbt:D770_25305 or vei:Veis_0353 or lagg:B0E33_10030 | -
Phenylacetate-Coa Ligase | PACT + ATP + CoA => Phenylacetyl-CoA + PPi + AMP + 2 H+ | cytosol | 6.2.1.30 | dba:Dbac_1405 or dov:DSCO28_35770 or dalk:DSCA_28400 or dwd:DSCW_47150 | -
R09840 | H2O + Phenylacetyl-CoA => 2-phenylacetate + CoA + H+ | cytosol | 3.1.2.- | ebt:EBL_c16640 | -
Phenylacetyl-Coa:Oxygen Oxidoreductase (1,2-Epoxidizing) | NADPH + O2 + H+ + Phenylacetyl-CoA => 2-(1,2-Epoxy-1,2-dihydrophenyl)acetyl-CoA + H2O + NADP | cytosol | 1.14.13.149 | bav:BAV1383 | -
2,3-Dehydroadipyl-Coa Hydratase | (3S)-3-Hydroxyadipyl-CoA <=> 5-Carboxy-2-pentenoyl-CoA + H2O | cytosol | 4.2.1.17 | dex:HWD60_13890 | -
Acetaldehyde Dehydrogenase (Acetylating) | NAD + CoA + Acetaldehyde <=> NADH + Acetyl-CoA + H+ | cytosol | 1.2.1.10 | sor:SOR_0187 | -
Caffeoyl-CoA O-methyltransferase | Caffeoyl-CoA + S-Adenosyl-L-methionine <=> Feruloyl-CoA + S-Adenosyl-homocysteine + H+ | cytosol | 2.1.1.104 | bce:BC4378 | -
Phenylalanine Transaminase | L-Glutamate + Phenylpyruvate <=> 2-Oxoglutarate + L-Phenylalanine | cytosol | 2.6.1.1, 2.6.1.5, 2.6.1.57 | mdv:C5Q96_00430 | -
Phenylpyruvate Decarboxylase | H+ + Phenylpyruvate => alpha-Tolualdehyde + CO2 | cytosol | 4.1.1.-, 4.1.1.43, 4.1.4.3 | - | -

Genes: dba:Dbac_1405, dov:DSCO28_35770, dalk:DSCA_28400, dwd:DSCW_47150, ebt:EBL_c16640, fbt:D770_25305, vei:Veis_0353, lagg:B0E33_10030, dex:HWD60_13890, sor:SOR_0187, bce:BC4378, mdv:C5Q96_00430, bav:BAV1383

Subsystem: Phenylalanine metabolism